NT5044 (franciscozorrilla/melanie_screen_GEMs): Membrane Metabolism
Organism: an organism or community that the file does not name
10 reactions and 1 gene.
The model file names no subsystems; reactions are grouped by the subsystem or pathway that their identifiers have in BiGG, VMH, KEGG or MetaCyc, so a group may be only a fragment of its pathway.

reaction | equation | compartment | EC | gene rule | PMID
FASm220 | 3 H+ + (S)-Methylmalonyl-CoA + 2 NADPH + Arachidic acid → CO2 + CoA + H2O + 2 NADP+ + Methyl behenic acid | cytosol | - | - | -
FASm240 | 3 H+ + (S)-Methylmalonyl-CoA + 2 NADPH + Methyl behenic acid → CO2 + CoA + H2O + 2 NADP+ + Dimethyl lignoceric acid | cytosol | - | - | -
FASm260 | 3 H+ + (S)-Methylmalonyl-CoA + 2 NADPH + Dimethyl lignoceric acid → CO2 + CoA + H2O + 2 NADP+ + Tri-methyl hexacosanoate | cytosol | - | - | -
FASm280 | 3 H+ + (S)-Methylmalonyl-CoA + 2 NADPH + Tri-methyl hexacosanoate → CO2 + CoA + H2O + 2 NADP+ + Tetra-methyl octacosanoate | cytosol | - | - | -
PDIMAS | 2 H+ + 2 Tetra-methyl octacosanoate + Phthiocerol A → 2 H2O + Phthiocerol dimycocerosate A (Mtb) | cytosol | - | - | -
ARACHTA | Acyl carrier protein + Arachidyl coenzyme A ⇌ CoA + Eicosanoyl-ACP (n-C20:0) | cytosol | - | - | -
PREPTHS | 14 H+ + 2 Malonyl-CoA + 2 (S)-Methylmalonyl-CoA + 10 NADPH + Eicosanoyl-ACP (n-C20:0) → 2 CO2 + 4 CoA + 5 H2O + 10 NADP+ + Phthiocerol precursor bound ACP | cytosol | - | NC_017867_1_429 | -
PREPHACPH | H2O + Phthiocerol precursor bound ACP → Acyl carrier protein + H+ + Phthiocerol precursor | cytosol | - | - | -
PHTHDLS | H+ + Phthiocerol precursor → CO2 + Phthiodolone | cytosol | - | - | -
PHTHS | S-Adenosyl-L-methionine + NADPH + Phthiodolone → S-Adenosyl-L-homocysteine + NADP+ + Phthiocerol A | cytosol | - | - | -